Steroid biosynthesis in Saccharomyces cerevisiae S288C
Subsystem of Model Exported from COBRA Toolbox (hongzhonglu/yeast_GEM_multi_omics_analysis), a genome-scale metabolic model of Saccharomyces cerevisiae S288C. It holds 35 reactions and 20 genes.

1. acyl-CoA:sterol acyltransferase (oleoyl-CoA:episterol), ER membrane (r_0126)
   oleoyl-CoA + episterol <-> coenzyme A + episteryl oleate  (cytoplasm)
   Genes: ARE1

2. acyl-CoA:sterol acyltransferase (oleoyl-CoA:ergosterol), ER membrane (r_0127)
   oleoyl-CoA + ergosterol -> coenzyme A + ergosteryl oleate  (cytoplasm)
   Genes: ARE1 or ARE2
   Note: rxnDirection curated (PR #227)

3. acyl-CoA:sterol acyltransferase (oleoyl-CoA:fecosterol), ER membrane (r_0128)
   oleoyl-CoA + fecosterol <-> coenzyme A + fecosteryl oleate  (cytoplasm)
   Genes: ARE1

4. acyl-CoA:sterol acyltransferase (oleoyl-CoA:lanosterol), ER membrane (r_0129)
   oleoyl-CoA + lanosterol -> coenzyme A + lanosteryl oleate  (cytoplasm)
   Genes: ARE1
   Note: rxnDirection curated (PR #227)

5. acyl-CoA:sterol acyltransferase (oleoyl-CoA:zymosterol), ER membrane (r_0130)
   oleoyl-CoA + zymosterol <-> coenzyme A + zymosteryl oleate  (cytoplasm)
   Genes: ARE1

6. acyl-CoA:sterol acyltransferase (palmitoleoyl-CoA:episterol), ER membrane (r_0131)
   palmitoleoyl-CoA(4-) + episterol <-> coenzyme A + episteryl palmitoleate  (cytoplasm)
   Genes: ARE1

7. acyl-CoA:sterol acyltransferase (palmitoleoyl-CoA:ergosterol), ER membrane (r_0132)
   palmitoleoyl-CoA(4-) + ergosterol <-> coenzyme A + ergosteryl palmitoleate  (cytoplasm)
   Genes: ARE1 or ARE2

8. acyl-CoA:sterol acyltransferase (palmitoleoyl-CoA:fecosterol), ER membrane (r_0133)
   palmitoleoyl-CoA(4-) + fecosterol <-> coenzyme A + fecosteryl palmitoleate  (cytoplasm)
   Genes: ARE1

9. acyl-CoA:sterol acyltransferase (palmitoleoyl-CoA:lanosterol), ER membrane (r_0134)
   palmitoleoyl-CoA(4-) + lanosterol <-> coenzyme A + lanosteryl palmitoleate  (cytoplasm)
   Genes: ARE1

10. acyl-CoA:sterol acyltransferase (palmitoleoyl-CoA:zymosterol), ER membrane (r_0135)
   palmitoleoyl-CoA(4-) + zymosterol <-> coenzyme A + zymosteryl palmitoleate  (cytoplasm)
   Genes: ARE1

11. C-s24 sterol reductase (r_0244)
   ergosta-5,7,22,24(28)-tetraen-3beta-ol + H+ + NADPH -> ergosterol + NADP(+)  (cytoplasm)
   Genes: ERG4

12. lanosterol synthase (r_0698)
   (S)-2,3-epoxysqualene -> lanosterol  (cytoplasm)
   Genes: ERG7

13. cytochrome P450 lanosterol 14-alpha-demethylase (NADP) (r_0317)
   2 H+ + lanosterol + 3 NADPH + 3 oxygen -> 4,4-dimethyl-5alpha-cholesta-8,14,24-trien-3beta-ol + formate + 4 H2O + 3 NADP(+)  (cytoplasm)
   Genes: ERG11 and NCP1

14. C-14 sterol reductase (r_0231)
   4,4-dimethyl-5alpha-cholesta-8,14,24-trien-3beta-ol + H+ + NADPH -> 14-demethyllanosterol + NADP(+)  (cytoplasm)
   Genes: ERG24

15. C-4 sterol methyl oxidase (4,4-dimethylzymosterol) (r_0241)
   14-demethyllanosterol + 5 H+ + 3 oxygen + 6 Ferrocytochrome b5 -> 4beta-methylzymosterol-4alpha-carboxylic acid + 4 H2O + 6 Ferricytochrome b5  (cytoplasm)
   Genes: ERG25
   Note: model.S(601,217) curated (PR #222)

16. C-3 sterol dehydrogenase (4-methylzymosterol) (r_0235)
   4beta-methylzymosterol-4alpha-carboxylic acid + NAD -> 3-dehydro-4-methylzymosterol + carbon dioxide + NADH  (cytoplasm)
   Genes: ERG26
   Note: model.S(601,211) curated (PR #222)

17. C-3 sterol keto reductase (4-methylzymosterol) (r_0236)
   3-dehydro-4-methylzymosterol + H+ + NADPH -> 4alpha-methylzymosterol + NADP(+)  (cytoplasm)
   Genes: ERG27

18. C-4 methyl sterol oxidase (r_0238)
   4alpha-methylzymosterol + H+ + NADPH + oxygen -> H2O + NADP(+) + zymosterol intermediate 1a  (cytoplasm)
   Genes: ERG25

19. C-3 sterol dehydrogenase (r_0234)
   NADP(+) + zymosterol intermediate 1c -> carbon dioxide + NADPH + zymosterol intermediate 2  (cytoplasm)
   Genes: ERG26
   Note: model.S(601,210) curated (PR #222)

20. C-3 sterol keto reductase (zymosterol) (r_0237)
   H+ + NADPH + zymosterol intermediate 2 -> NADP(+) + zymosterol  (cytoplasm)
   Genes: ERG27

21. S-adenosyl-methionine delta-24-sterol-c-methyltransferase (r_0986)
   S-adenosyl-L-methionine + zymosterol -> fecosterol + H+ + S-adenosyl-L-homocysteine  (cytoplasm)
   Genes: ERG6

22. C-8 sterol isomerase (r_0243)
   fecosterol -> episterol  (cytoplasm)
   Genes: ERG2

23. C-5 sterol desaturase (r_0242)
   episterol + H+ + NADPH + oxygen -> ergosta-5,7,24(28)-trien-3beta-ol + 2 H2O + NADP(+)  (cytoplasm)
   Genes: ERG3

24. C-22 sterol desaturase (NADP) (r_0233)
   ergosta-5,7,24(28)-trien-3beta-ol + H+ + NADPH + oxygen -> ergosta-5,7,22,24(28)-tetraen-3beta-ol + 2 H2O + NADP(+)  (cytoplasm)
   Genes: ERG5

25. cholestenol delta-isomerase, lumped reaction (r_1682)
   oxygen + S-adenosyl-L-methionine + zymosterol -> ergosta-5,7,22,24(28)-tetraen-3beta-ol + H+ + 2 H2O + S-adenosyl-L-homocysteine  (cytoplasm)

26. C-4 methyl sterol oxidase (r_0239)
   H+ + NADPH + oxygen + zymosterol intermediate 1a -> 2 H2O + NADP(+) + zymosterol intermediate 1b  (cytoplasm)
   Genes: ERG25

27. C-4 methyl sterol oxidase (r_0240)
   NADPH + oxygen + zymosterol intermediate 1b -> H2O + NADP(+) + zymosterol intermediate 1c  (cytoplasm)
   Genes: ERG25
   Note: model.S(601,216) curated (PR #222)

28. squalene epoxidase (NAD) (r_1010)
   H+ + NADH + oxygen + squalene -> (S)-2,3-epoxysqualene + H2O + NAD  (cytoplasm)
   Genes: ERG1

29. squalene epoxidase (NADP) (r_1011)
   H+ + NADPH + oxygen + squalene -> (S)-2,3-epoxysqualene + H2O + NADP(+)  (cytoplasm)
   Genes: ERG1

30. squalene synthase (r_1012)
   2 farnesyl diphosphate + H+ + NADPH -> 2 diphosphate + NADP(+) + squalene  (cytoplasm)
   Genes: ERG9

31. UDP-glucose:ergosterol glucosyltransferase (r_1068)
   ergosterol + UDP-D-glucose -> ergosterol 3-beta-D-glucoside + H+ + UDP  (cytoplasm)
   Genes: ATG26

32. ergosteryl ester hydrolase (16:1), lipid particle (r_3252)
   ergosteryl palmitoleate + H2O -> ergosterol + H+ + palmitoleate  (cytoplasm)
   Genes: TGL1 or YEH1

33. ergosteryl ester hydrolase (18:1), lipid particle (r_3253)
   H2O + ergosteryl oleate -> ergosterol + H+ + oleate  (cytoplasm)
   Genes: TGL1 or YEH1

34. zymosteryl ester hydrolase (16:1), cell envelope (r_3262)
   H2O + zymosteryl palmitoleate -> H+ + zymosterol + palmitoleate  (cytoplasm)
   Genes: YEH2

35. zymosteryl ester hydrolase (18:1), cell envelope (r_3263)
   H2O + zymosteryl oleate -> H+ + zymosterol + oleate  (cytoplasm)
   Genes: YEH2

Genes: ARE1, ARE2, ERG24, ERG5, ERG26, ERG27, ERG25, ERG3, ERG2, ERG4, ERG11, NCP1, ERG7, ERG6, ERG1, ERG9, ATG26, TGL1, YEH1, YEH2